Cysteine and methionine metabolism in Xanthomonas translucens pv. undulosa
Subsystem of KBase model GCF_001021935.1, a genome-scale metabolic model of Xanthomonas translucens pv. undulosa. It holds 23 reactions and 24 genes.
The model file names no subsystems; reactions are grouped by the subsystem or pathway that their identifiers have in BiGG, VMH, KEGG or MetaCyc, so a group may be only a fragment of its pathway.

1. O-Succinyl-L-homoserine succinate-lyase (deaminating; 2-oxobutanoate-forming) (rxn00740_c0), EC 2.5.1.48, 4.3.1.-
   H2O + O-Succinyl-L-homoserine → NH3 + Succinate + H+ + 2-Oxobutyrate  (cytosol)
   Genes: FD63_RS12980

2. Acetyl-CoA:L-homoserine O-acetyltransferase (rxn01303_c0), EC 2.3.1.31
   Acetyl-CoA + L-Homoserine → CoA + O-Acetyl-L-homoserine  (cytosol)
   Genes: FD63_RS08580 and FD63_RS12985

3. O-acetyl-L-homoserine acetate-lyase (L-homocysteine forming) (rxn06078_c0)
   H2S2O3 + O-Acetyl-L-homoserine + trdrd → Acetate + H+ + Sulfite + Homocysteine + trdox  (cytosol)
   Genes: FD63_RS14110 and FD63_RS13860

4. O-Acetyl-L-homoserine succinate-lyase (adding cysteine) (rxn02302_c0), EC 2.5.1.48
   L-Cysteine + O-Acetyl-L-homoserine ⇌ Acetate + H+ + Cystathionine  (cytosol)
   Genes: FD63_RS12980

5. S-Adenosyl-L-methionine:L-homocysteine S-methyltransferase (rxn00452_c0), EC 2.1.1.10
   S-Adenosyl-L-methionine + Homocysteine → S-Adenosyl-homocysteine + L-Methionine + H+  (cytosol)
   Genes: FD63_RS06075

6. S-Adenosyl-L-homocysteine hydrolase (rxn00141_c0), EC 3.3.1.1
   H2O + S-Adenosyl-homocysteine ⇌ Homocysteine + Adenosine  (cytosol)
   Genes: FD63_RS15360 and FD63_RS07585

7. 5-Methyltetrahydropteroyltri-L-glutamate:L-homocysteine S-methyltransferase (rxn03052_c0), EC 2.1.1.14
   Homocysteine + 5-Methyltetrahydropteroyltri-L-glutamate ⇌ L-Methionine + Tetrahydropteroyltri-L-glutamate  (cytosol)
   Genes: FD63_RS17965

8. ATP:L-methionine S-adenosyltransferase (rxn00126_c0), EC 2.5.1.6
   H2O + ATP + L-Methionine → Phosphate + PPi + S-Adenosyl-L-methionine + H+  (cytosol)
   Genes: FD63_RS15325

9. S-adenosyl-L-methionine carboxy-lyase [(5-deoxy-5-adenosyl)(3-aminopropyl)methylsulfonium-forming] (rxn00127_c0), EC 4.1.1.50
   S-Adenosyl-L-methionine + H+ → CO2 + S-Adenosylmethioninamine  (cytosol)
   Genes: FD63_RS17275

10. S-Adenosylmethioninamine:putrescine 3-aminopropyltransferase (rxn01406_c0), EC 2.5.1.16
   Putrescine + S-Adenosylmethioninamine → H+ + 5-Methylthioadenosine + Spermidine  (cytosol)
   Genes: FD63_RS11145 and FD63_RS01715

11. S-methyl-5'-thioadenosine:phosphate S-methyl-5-thio-alpha-D-ribosyl-transferase (rxn01022_c0), EC 2.4.2.28
   Phosphate + 5-Methylthioadenosine → Adenine + methylthioribose-1-phosphate  (cytosol)

12. 5-Methylthio-5-deoxy-D-ribose-1-phosphate ketol-isomerase (rxn03057_c0), EC 5.3.1.23
   methylthioribose-1-phosphate ⇌ methylthioribulose-1-phosphate  (cytosol)
   Genes: FD63_RS10980

13. S-Methyl-5-thio-D-ribulose-1-phosphate hydro-lyase (rxn05104_c0), EC 4.2.1.109
   methylthioribulose-1-phosphate → H2O + 2,3-diketo5-methylthio-1-phosphopentane  (cytosol)
   Genes: FD63_RS07570

14. 2,3-diketo-5-methylthiopentyl-1-phosphate keto---enol-isomerase (rxn05105_c0), EC 3.1.3.77, 5.3.2.5
   2,3-diketo5-methylthio-1-phosphopentane ⇌ 2-Hydroxy-3-keto-5-methylthiopentenyl-1-phosphate  (cytosol)
   Genes: FD63_RS07560

15. 2-hydroxy-5-(methylthio)-3-oxopent-1-enyl phosphate phosphohydrolase (rxn05106_c0), EC 3.1.3.77, 3.1.3.87
   H2O + 2-Hydroxy-3-keto-5-methylthiopentenyl-1-phosphate → Phosphate + 1,2-dihydroxy-3-keto-5-methylthiopentene  (cytosol)
   Genes: FD63_RS07560

16. 1,2-dihydroxy-5-(methylthio)pent-1-en-3-one:oxygen oxidoreductase (formate-forming) (rxn05092_c0), EC 1.13.11.54
   O2 + 1,2-dihydroxy-3-keto-5-methylthiopentene → Formate + 2 H+ + 4-methylthio 2-oxobutyrate  (cytosol)
   Genes: FD63_RS07565

17. 2-keto-4-methylthiobutyrate transamination (rxn05108_c0), EC 2.6.1.5, 2.6.1.57
   L-Glutamate + 4-methylthio 2-oxobutyrate ⇌ 2-Oxoglutarate + L-Methionine  (cytosol)
   Genes: FD63_RS08630

18. L-methionine:oxidized-thioredoxin S-oxidoreductase (rxn06077_c0), EC 1.8.4.13, 1.8.4.14
   H2O + L-Methionine + trdox ⇌ L-Methionine S-oxide + trdrd  (cytosol)
   Genes: FD63_RS03410

19. 5-Methyltetrahydrofolate:L-homocysteine S-methyltransferase (rxn00693_c0), EC 2.1.1.13
   Homocysteine + 5-Methyltetrahydrofolate ⇌ L-Methionine + Tetrahydrofolate  (cytosol)
   Genes: FD63_RS08395 and FD63_RS08400

20. O-acetyl-L-homoserine:hydrogen sulfide S-(3-amino-3-carboxypropyl)transferase (rxn00952_c0), EC 2.5.1.49, 4.2.99.10
   H2S + O-Acetyl-L-homoserine → Acetate + Homocysteine  (cytosol)
   Genes: FD63_RS14110 and FD63_RS13860

21. O3-acetyl-L-serine:hydrogen-sulfide 2-amino-2-carboxyethyltransferase (rxn00649_c0), EC 2.5.1.47, 2.5.1.65
   H2S + O-Acetyl-L-serine → Acetate + L-Cysteine  (cytosol)
   Genes: FD63_RS14305 or FD63_RS16215

22. L-Cysteine hydrogen-sulfide-lyase (deaminating; pyruvate-forming) (rxn00566_c0), EC 4.1.99.1, 4.4.1.1, 4.4.1.28
   H2O + L-Cysteine → NH3 + Pyruvate + H+ + H2S  (cytosol)
   Genes: FD63_RS16110

23. O4-succinyl-L-homoserine:hydrogen sulfide S-(3-amino-3-carboxypropyl)transferase (rxn05957_c0), EC 2.5.1.-, 2.5.1.48
   H2S + O-Succinyl-L-homoserine → Succinate + Homocysteine  (cytosol)
   Genes: FD63_RS14110 and FD63_RS13860